Pathway: Folate transport and metabolism - Mycoplasmoides pneumoniae M129-B7
KEGG pathway mpb04981
Organism: Mycoplasmoides pneumoniae M129-B7 (Prokaryotes > Bacteria > Mycoplasmatota > Mycoplasmoides)
Projected from a reference pathway through KEGG orthologs, so not all of it need apply to this organism.
Class: Organismal Systems > Digestive system

Genes
- C985_0327: dihydrofolate reductase [K00287; EC 1.5.1.3]
- C985_0326: thymidylate synthase [K00560; EC 2.1.1.45]
- glyA (C985_0587): serine hydroxymethyltransferase [K00600; EC 2.1.2.1]
- C985_0353: 5-formyltetrahydrofolate cyclo-ligase [K01934; EC 6.3.3.2]
